Pentose and glucuronate interconversions in Staphylococcus aureus LVP2
Subsystem of AGORA2 Staphylococcus aureus LVP2, a genome-scale metabolic model of Staphylococcus aureus LVP2, version 2.01. It holds 3 reactions and 3 genes.

- L-arabinitol + Nicotinamide adenine dinucleotide phosphate <=> L-arabinose + proton + Nicotinamide adenine dinucleotide phosphate - reduced in the cytosol. L-arabinitol:NADP oxidoreductase (EC 1.1.1.21), encoded by G349_RS0104070 or G349_RS0114580.
- L-Ribulose 5-phosphate <=> L-Xylulose 5-phosphate in the cytosol. L-ribulose-5-phosphate 3-epimerase (EC 5.1.3.22, 5.-.-.-), encoded by 1278072.4.1777_38.peg.
- Water + 2 Nicotinamide adenine dinucleotide + UDPglucose <=> 3 proton + 2 Nicotinamide adenine dinucleotide - reduced + UDP-D-glucuronate in the cytosol. UDPglucoseNAD+ oxidoreductase (EC 1.1.1.22), no gene assigned.

Genes: G349_RS0104070, G349_RS0114580, 1278072.4.1777_38.peg